bin_35_metaspades (gzampieri/coco_paper): Glycolysis / Gluconeogenesis
Organism: an organism or community that the file does not name
22 reactions and 29 genes.
The model file names no subsystems; reactions are grouped by the subsystem or pathway that their identifiers have in BiGG, VMH, KEGG or MetaCyc, so a group may be only a fragment of its pathway.

1. Enolase (ENO), EC 4.2.1.11
   D-Glycerate 2-phosphate <-> H2O + Phosphoenolpyruvate  (cytosol)
   Genes: bin_35_metaspades__1_314

2. Pyruvate kinase (PYK), EC 2.7.1.40
   ADP + H+ + Phosphoenolpyruvate -> ATP + Pyruvate  (cytosol)
   Genes: bin_35_metaspades__1_538

3. Pyruvate dehydrogenase (PDH), EC 2.3.1.12
   CoA + NAD+ + Pyruvate -> Acetyl-CoA + CO2 + NADH  (cytosol)
   Genes: bin_35_metaspades__2_305 or bin_35_metaspades__3_83 or (bin_35_metaspades__3_85 and bin_35_metaspades__3_86 and bin_35_metaspades__3_89) or (bin_35_metaspades__2_305 and bin_35_metaspades__3_85 and bin_35_metaspades__3_86 and bin_35_metaspades__3_89)

4. Pyruvate-ferredoxin oxidoreductase (POR_syn), EC 1.2.7.1, 1.2.7.11
   CoA + Pyruvate + 2 Oxidized ferredoxin -> Acetyl-CoA + CO2 + H+ + 2 Reduced ferredoxin  (cytosol)
   Genes: bin_35_metaspades__2_460

5. Phosphoenolpyruvate synthase (PPS), EC 2.7.9.2
   ATP + H2O + Pyruvate -> AMP + 2 H+ + Phosphoenolpyruvate + Phosphate  (cytosol)
   Genes: bin_35_metaspades__2_459

6. Glycine-cleavage complex (GCCc), EC 1.8.1.4
   NAD+ + Dihydrolipolprotein -> H+ + NADH + Lipoylprotein  (cytosol)
   Genes: bin_35_metaspades__2_305 or bin_35_metaspades__3_83 or (bin_35_metaspades__2_303 and bin_35_metaspades__2_304 and bin_35_metaspades__3_83) or (bin_35_metaspades__2_302 and bin_35_metaspades__2_303 and bin_35_metaspades__2_304 and bin_35_metaspades__3_83)

7. Hexokinase (D-glucose:ATP) (HEX1), EC 2.7.1.2
   ATP + D-Glucose -> ADP + D-Glucose 6-phosphate + H+  (cytosol)
   Genes: bin_35_metaspades__1_99

8. Glucose-6-phosphate isomerase (PGI), EC 5.3.1.9
   D-Glucose 6-phosphate <-> D-Fructose 6-phosphate  (cytosol)
   Genes: bin_35_metaspades__4_67

9. Phosphofructokinase (PFK), EC 2.7.1.11
   ATP + D-Fructose 6-phosphate -> ADP + D-Fructose 1,6-bisphosphate + H+  (cytosol)
   Genes: bin_35_metaspades__1_452

10. Fructose-bisphosphate aldolase (FBA), EC 4.1.2.13
   D-Fructose 1,6-bisphosphate <-> Dihydroxyacetone phosphate + Glyceraldehyde 3-phosphate  (cytosol)
   Genes: bin_35_metaspades__1_428

11. Triose-phosphate isomerase (TPI), EC 5.3.1.1
   Dihydroxyacetone phosphate <-> Glyceraldehyde 3-phosphate  (cytosol)
   Genes: bin_35_metaspades__1_726 or bin_35_metaspades__1_727

12. Glyceraldehyde-3-phosphate dehydrogenase (GAPD), EC 1.2.1.59
   Glyceraldehyde 3-phosphate + NAD+ + Phosphate <-> 3-Phospho-D-glyceroyl phosphate + H+ + NADH  (cytosol)
   Genes: bin_35_metaspades__1_728

13. Glyceraldehyde-3-phosphate dehydrogenase (NAD(P)+) (phosphorylating) (GAPDi_nadp), EC 1.2.1.59
   3-Phospho-D-glyceroyl phosphate + H+ + NADPH -> Glyceraldehyde 3-phosphate + NADP+ + Phosphate  (cytosol)
   Genes: bin_35_metaspades__1_728

14. Phosphoglycerate kinase (PGK), EC 2.7.2.3
   3-Phospho-D-glycerate + ATP <-> 3-Phospho-D-glyceroyl phosphate + ADP  (cytosol)
   Genes: bin_35_metaspades__1_727

15. Fructose-bisphosphatase (FBP), EC 3.1.3.11
   D-Fructose 1,6-bisphosphate + H2O -> D-Fructose 6-phosphate + Phosphate  (cytosol)
   Genes: bin_35_metaspades__1_520

16. Phosphofructokinase (ppi-dependent (PFK_ppi), EC 2.7.1.90
   D-Fructose 6-phosphate + Diphosphate -> D-Fructose 1,6-bisphosphate + H+ + Phosphate  (cytosol)
   Genes: bin_35_metaspades__3_96

17. Phosphoglycerate mutase (PGM), EC 5.4.2.12
   D-Glycerate 2-phosphate <-> 3-Phospho-D-glycerate  (cytosol)
   Genes: bin_35_metaspades__1_222 or bin_35_metaspades__2_169 or bin_35_metaspades__2_399

18. 1,4-alpha-glucan branching enzyme (glycogen -> bglycogen) (GLBRAN2), EC 2.4.1.18
   Glycogen -> Branching glycogen  (cytosol)
   Genes: bin_35_metaspades__1_217

19. Glycogen debranching enzyme (bglycogen -> glycogen) (GLDBRAN2), EC 2.4.1.18
   Branching glycogen -> Glycogen  (cytosol)

20. Glycogen phosphorylase (GLCP)
   Glycogen + Phosphate -> D-Glucose 1-phosphate  (cytosol)
   Genes: bin_35_metaspades__1_217 or bin_35_metaspades__8_11

21. Glucose-1-phosphate adenylyltransferase (GLGC), EC 2.7.7.27
   ATP + D-Glucose 1-phosphate + H+ -> ADPglucose + Diphosphate  (cytosol)
   Genes: bin_35_metaspades__8_13

22. Glycogen synthase (ADPGlc) (GLCS1), EC 2.4.1.21
   ADPglucose -> ADP + Glycogen + H+  (cytosol)
   Genes: bin_35_metaspades__1_443 or bin_35_metaspades__8_12